Aminoacyl-tRNA biosynthesis - Chromobacterium sp. Rain0013
KEGG pathway chru00970
Organism: Chromobacterium sp. Rain0013 (Prokaryotes > Bacteria > Betaproteobacteria > Chromobacterium)
Genes are placed on KEGG's reference pathway by orthology. The organism may not use every step.
Only part of this genome's gene assignments is listed here.
Class: Genetic Information Processing > Translation

Reactions
- L-Asparaginyl-tRNA(Asn) => L-Aspartyl-tRNA(Asn). L-Asparaginyl-tRNA(Asn) + L-Glutamate + Orthophosphate + ADP <=> L-Aspartyl-tRNA(Asn) + L-Glutamine + ATP + H2O (R04212, EC 6.3.5.6). Catalysed by aspartyl-tRNA(Asn)/glutamyl-tRNA(Gln) amidotransferase subunit C: DXT74_01320.
- L-Cysteine => L-Cysteinyl-tRNA(Cys). ATP + L-Cysteine + tRNA(Cys) <=> AMP + Diphosphate + L-Cysteinyl-tRNA(Cys) (R03650, EC 6.1.1.16). Catalysed by cysteinyl-tRNA synthetase: DXT74_19410.
- Glutaminyl-tRNA => L-Glutamyl-tRNA(Gln). Glutaminyl-tRNA + L-Glutamate + Orthophosphate + ADP <=> L-Glutamyl-tRNA(Gln) + L-Glutamine + ATP + H2O (R03905, EC 6.3.5.7). Catalysed by aspartyl-tRNA(Asn)/glutamyl-tRNA(Gln) amidotransferase subunit C: DXT74_01320.
- Glycine => Glycyl-tRNA(Gly). ATP + Glycine + tRNA(Gly) <=> AMP + Diphosphate + Glycyl-tRNA(Gly) (R03654, EC 6.1.1.14). Catalysed by glycyl-tRNA synthetase alpha chain: glyQ (DXT74_20465).
- L-Lysine => L-Lysyl-tRNA. ATP + L-Lysine + tRNA(Lys) <=> AMP + Diphosphate + L-Lysyl-tRNA (R03658, EC 6.1.1.6). Catalysed by lysyl-tRNA synthetase, class II: lysS (DXT74_21225).
- L-Phenylalanine => L-Phenylalanyl-tRNA(Phe). ATP + L-Phenylalanine + tRNA(Phe) <=> AMP + Diphosphate + L-Phenylalanyl-tRNA(Phe) (R03660, EC 6.1.1.20). Catalysed by phenylalanyl-tRNA synthetase alpha chain: DXT74_18435.
- L-Tryptophan => L-Tryptophanyl-tRNA(Trp). ATP + L-Tryptophan + tRNA(Trp) <=> AMP + Diphosphate + L-Tryptophanyl-tRNA(Trp) (R03664, EC 6.1.1.2). Catalysed by tryptophanyl-tRNA synthetase: trpS (DXT74_21530).
- L-Seryl-tRNA(Sec) => L-Selenocysteinyl-tRNA(Sec). L-Seryl-tRNA(Sec) + Selenophosphoric acid <=> L-Selenocysteinyl-tRNA(Sec) + Orthophosphate (R08219, EC 2.9.1.1). Catalysed by L-seryl-tRNA(Ser) seleniumtransferase: DXT74_07215, DXT74_07605.

Other genes on the map
- DXT74_11610: tRNA-Asp [K14221]
- DXT74_06360: tRNA-Gln [K14223]
